One subsystem of Phenylobacterium-zucineum (paromita98/RECONSTRUCTION-OF-GENOME-SCALE-METABOLIC-MODEL), a genome-scale metabolic model of Phenylobacterium zucineum: 6 reactions and 9 genes.

1. 4-Coumarate:CoA ligase (AMP-forming), EC 6.2.1.12
   ATP + CoA + 4-Coumarate → H+ + AMP + PPi + 4-Coumaroyl-CoA  (cytosol)
   Genes: NC_011144_1_1290457_1292223 or NC_011144_1_2892896_2891127 or NC_011144_1_2937175_2938998 or NC_011144_1_604156_602423

2. Caffeate:CoA ligase (AMP-forming), EC 6.2.1.12
   ATP + CoA + Caffeate → H+ + AMP + PPi + Caffeoyl-CoA  (cytosol)
   Genes: NC_011144_1_1290457_1292223 or NC_011144_1_2892896_2891127 or NC_011144_1_2937175_2938998 or NC_011144_1_604156_602423

3. Ferulate:CoA ligase (AMP-forming), EC 6.2.1.12
   ATP + CoA + Ferulate → H+ + AMP + PPi + Feruloyl-CoA  (cytosol)
   Genes: NC_011144_1_1290457_1292223 or NC_011144_1_1326487_1327887 or NC_011144_1_1526219_1527736 or NC_011144_1_2136872_2138410 or NC_011144_1_2881995_2880433 or NC_011144_1_2892896_2891127 or NC_011144_1_2937175_2938998 or NC_011144_1_3738622_3737087 or NC_011144_1_604156_602423

4. Sinapate:CoA ligase (AMP-forming), EC 6.2.1.12
   ATP + CoA + Sinapate → H+ + AMP + PPi + Sinapoyl-CoA  (cytosol)
   Genes: NC_011144_1_1290457_1292223 or NC_011144_1_2892896_2891127 or NC_011144_1_2937175_2938998 or NC_011144_1_604156_602423

5. trans-Cinnamate:CoA ligase (AMP-forming), EC 6.2.1.12
   ATP + CoA + (E)-Cinnamate → H+ + AMP + PPi + Cinnamoyl-CoA  (cytosol)
   Genes: NC_011144_1_1290457_1292223 or NC_011144_1_2892896_2891127 or NC_011144_1_2937175_2938998 or NC_011144_1_604156_602423

6. 4-coumarate:CoA ligase (AMP-forming), EC 6.2.1.12
   ATP + CoA + 5-Hydroxyferulate → AMP + PPi + 5-Hydroxyferuloyl-CoA  (cytosol)
   Genes: NC_011144_1_1290457_1292223 or NC_011144_1_2892896_2891127 or NC_011144_1_2937175_2938998 or NC_011144_1_604156_602423

Genes: NC_011144_1_1290457_1292223, NC_011144_1_2892896_2891127, NC_011144_1_2937175_2938998, NC_011144_1_604156_602423, NC_011144_1_1326487_1327887, NC_011144_1_1526219_1527736, NC_011144_1_2136872_2138410, NC_011144_1_2881995_2880433, NC_011144_1_3738622_3737087

Subsystem: caffeoylglucarate biosynthesis